Anaplerotic Reactions in Clostridium fimetarium DSM 9179
Subsystem of EMBL GEMs Clostridium fimetarium DSM 9179, a genome-scale metabolic model of Clostridium fimetarium DSM 9179. It holds 4 reactions and 4 genes.
The model file names no subsystems; reactions are grouped by the subsystem or pathway that their identifiers have in BiGG, VMH, KEGG or MetaCyc, so a group may be only a fragment of its pathway.

reaction | equation | compartment | EC | gene rule | PMID
ME1: Malic enzyme (NAD) | L-Malate + NAD+ => CO2 + NADH + Pyruvate | cytosol | 1.1.1.39 | WP_092456881.1 | -
ME2: Malic enzyme (NADP) | L-Malate + NADP+ => CO2 + NADPH + Pyruvate | cytosol | 1.1.1.40 | WP_092456881.1 | -
PPA: Inorganic diphosphatase | H2O + Diphosphate => H+ + 2 Phosphate | cytosol | 3.6.1.1 | WP_092449451.1 or WP_092450269.1 or WP_092451399.1 | -
PPA2: Inorganic triphosphatase | H2O + Inorganic triphosphate => H+ + Phosphate + Diphosphate | cytosol | 3.6.1.25 | WP_092450269.1 | -